# Cardiolipin Biosynthesis CL(11:0/i-14:0/i-19:0/a-25:0) (SMP0187857)

Organism: Homo sapiens
Category: Metabolite Pathway / Metabolic

## Summary
Cardiolipin (CL) is an important component of the inner mitochondrial membrane where it constitutes about 20% of the total lipid composition. It is essential for the optimal function of numerous enzymes that are involved in mitochondrial energy metabolism (Wikipedia). Cardiolipin biosynthesis occurs mainly in the mitochondria, but there also exists an alternative synthesis route for CDP-diacylglycerol that takes place in the endoplasmic reticulum. This second route may supplement this pathway. All membrane-localized enzymes are coloured dark green in the image. First, dihydroxyacetone phosphate (or glycerone phosphate) from glycolysis is used by the cytosolic enzyme glycerol-3-phosphate dehydrogenase [NAD(+)] to synthesize sn-glycerol 3-phosphate. Second, the mitochondrial outer membrane enzyme glycerol-3-phosphate acyltransferase esterifies an acyl-group to the sn-1 position of sn-glycerol 3-phosphate to form 1-acyl-sn-glycerol 3-phosphate (lysophosphatidic acid or LPA). Third, the enzyme 1-acyl-sn-glycerol-3-phosphate acyltransferase converts LPA into phosphatidic acid (PA or 1,2-diacyl-sn-glycerol 3-phosphate) by esterifying an acyl-group to the sn-2 position of the glycerol backbone. PA is then transferred to the inner mitochondrial membrane to continue cardiolipin synthesis. Fourth, magnesium-dependent phosphatidate cytidylyltransferase catalyzes the conversion of PA into CDP-diacylglycerol. Fifth, CDP-diacylglycerol--glycerol-3-phosphate 3-phosphatidyltransferase synthesizes phosphatidylglycerophosphate (PGP). Sixth, phosphatidylglycerophosphatase and protein-tyrosine phosphatase dephosphorylates PGP to form phosphatidylglycerol (PG). Last, cardiolipin synthase catalyzes the synthesis of cardiolipin by transferring a phosphatidyl group from a second CDP-diacylglycerol to PG. It requires a divalent metal cation cofactor.

## References
PMID 16678169, PMID 21173190, PMID 22409430, PMID 16460752, PMID 24549054, PMID 7772607, PMID 14702039, PMID 17974005